AGORA 1.03 Corynebacterium ammoniagenes DSM 20306: NAD metabolism
Organism: Corynebacterium ammoniagenes DSM 20306
19 reactions and 16 genes.

- L-aspartate(1-) + Water + O2 => Hydrogen peroxide + Ammonium + Oxaloacetate in the cytosol. L-aspartate oxidase (EC 1.4.3.16, 1.4.3.2), encoded by g.2775.peg.186.
- L-aspartate(1-) + Nicotinamide adenine dinucleotide => 2 proton + Iminoaspartate + Nicotinamide adenine dinucleotide - reduced in the cytosol. L-aspartate oxidase (EC 1.4.1.21), encoded by g.2775.peg.2385.
- Dihydroxyacetone phosphate + Iminoaspartate => 2 Water + hydrogenphosphate + quinolinate(2-) in the cytosol. quinolinate synthase (EC 2.5.1.72), encoded by 649754.3.peg.1651.
- 2 proton + 5-Phospho-alpha-D-ribose 1-diphosphate + quinolinate(2-) => carbon dioxide + Nicotinate D-ribonucleotide + Diphosphate in the cytosol. Nicotinate-Nucleotide Diphosphorylase (Carboxylating) (EC 2.4.2.19), encoded by 649754.3.peg.1653.
- ATP + proton + Nicotinate D-ribonucleotide => Deamino-NAD+ + Diphosphate in the cytosol. Nicotinate-Nucleotide Adenylyltransferase (EC 2.7.7.1, 2.7.7.18), encoded by 649754.3.peg.2239.
- ATP + Deamino-NAD+ + Ammonium => AMP + proton + Nicotinamide adenine dinucleotide + Diphosphate in the cytosol. NAD synthase (nh3) (EC 6.3.1.5, 6.3.5.1), encoded by 649754.3.peg.1117.
- ATP + Deamino-NAD+ + L-glutamine + Water => AMP + L-glutamate(1-) + proton + Nicotinamide adenine dinucleotide + Diphosphate in the cytosol. NAD Synthase (Glutamine-Hydrolysing) (EC 6.3.5.1), no gene assigned.
- 5,6-Dimethylbenzimidazole + Nicotinate D-ribonucleotide => N1-(5-Phospho-alpha-D-ribosyl)-5,6-dimethylbenzimidazole + proton + Nicotinate in the cytosol. Nicotinate-nucleotide dimethylbenzimidazole phosphoribosyltransferase (EC 2.4.2.21), encoded by g.2775.peg.2224.
- proton + Nicotinate + 5-Phospho-alpha-D-ribose 1-diphosphate => Nicotinate D-ribonucleotide + Diphosphate in the cytosol. NAPRTase (EC 2.4.2.11), encoded by g.2775.peg.961.
- Water + Nicotinate D-ribonucleotide => Nicotinate D-ribonucleoside + hydrogenphosphate in the cytosol. Nicotinate D-Ribonucleotide Phosphohydrolase (EC 3.1.3.-, 3.1.3.5), encoded by g.2775.peg.334 or g.2775.peg.1862.
- L-aspartate(1-) + Fumarate => proton + Iminoaspartate + Succinate in the cytosol. L-aspartate oxidase (EC 1.5.99), no gene assigned.
- L-aspartate(1-) + O2 => Hydrogen peroxide + proton + Iminoaspartate in the cytosol. L-aspartate oxidase (EC 1.4.3.16), encoded by g.2775.peg.186.
- L-aspartate(1-) + FMN => Reduced FMN + proton + Iminoaspartate in the cytosol. L-aspartate oxidase, encoded by 649754.3.peg.1652.
- L-aspartate(1-) + Nicotinamide adenine dinucleotide phosphate => 2 proton + Iminoaspartate + Nicotinamide adenine dinucleotide phosphate - reduced in the cytosol. L-aspartate:nad[c]P+ oxidoreductase (deaminating), encoded by g.2775.peg.2385.
- ATP + Nicotinamide adenine dinucleotide => ADP + proton + Nicotinamide adenine dinucleotide phosphate in the cytosol. NAD Kinase (EC 2.7.1.23), encoded by g.2775.peg.1242.
- dTTP + Nicotinamide adenine dinucleotide => dTDP + proton + Nicotinamide adenine dinucleotide phosphate in the cytosol. NAD kinase (dTTP) (EC 2.7.1.23), encoded by g.2775.peg.1242.
- ATP + proton + NMN => Nicotinamide adenine dinucleotide + Diphosphate in the cytosol. nicotinamide-nucleotide adenylyltransferase (EC 2.7.7.1, 2.7.7.18), encoded by g.2775.peg.414 or g.2775.peg.1369.
- ADP + proton + NMN => ATP + N-Ribosylnicotinamide in the cytosol. NMN phosphatase, encoded by g.2775.peg.350.
- Water + Nicotinamide => Nicotinate + Ammonium in the cytosol. nicotinamidase (EC 3.5.1.19), encoded by g.2775.peg.1453.